One subsystem of Gut microbiome atlas model msp_1783, a genome-scale metabolic model of Fusobacterium periodonticum (metagenomic species pangenome msp_1783): 40 reactions.
The model file names no subsystems; reactions are grouped by the subsystem or pathway that their identifiers have in BiGG, VMH, KEGG or MetaCyc, so a group may be only a fragment of its pathway.

1. 5-Aminolevulinate hydro-lyase(adding 5-aminolevulinate and, EC 4.2.1.24
   2 5-Aminolevulinate => 2 H2O + H+ + Porphobilinogen  (cytosol)

2. Porphobilinogen ammonia-lyase (polymerizing), EC 2.5.1.61, 4.3.1.8
   H2O + 4 Porphobilinogen => 4 NH3 + Hydroxymethylbilane  (cytosol)

3. Hydroxymethylbilane hydro-lyase(cyclizing), EC 4.2.1.75
   Hydroxymethylbilane <=> H2O + UroporphyrinogenIII  (cytosol)

4. S-Adenosyl-L-methionine:uroporphyrin-III C-methyltransferase, EC 2.1.1.107
   2 S-Adenosyl-L-methionine + UroporphyrinogenIII <=> 2 S-Adenosyl-homocysteine + 2 H+ + Precorrin 2  (cytosol)

5. S-Adenosyl-L-methionine:precorrin-4 C20-methyltransferase, EC 2.1.1.130
   S-Adenosyl-L-methionine + H+ + Precorrin 2 <=> S-Adenosyl-homocysteine + Precorrin 3A  (cytosol)

6. S-Adenosyl-L-methionine:1-precorrin-6Y C5,15-methyltransferase, EC 2.1.1.132
   2 S-Adenosyl-L-methionine + Precorrin 6B <=> CO2 + 2 S-Adenosyl-homocysteine + 2 H+ + Precorrin 8  (cytosol)

7. S-Adenosyl-L-methionine:precorrin-3B C17-methyltransferase, EC 2.1.1.131
   S-Adenosyl-L-methionine + Precorrin 3B <=> S-Adenosyl-homocysteine + 2 H+ + Precorrin 4  (cytosol)

8. S-adenosyl-L-methionine:precorrin-4 C11 methyltransferase, EC 2.1.1.133
   S-Adenosyl-L-methionine + Precorrin 4 <=> S-Adenosyl-homocysteine + H+ + Precorrin 5  (cytosol)

9. precorrin-3B C17-methyltransferase, EC 2.1.1.131
   S-Adenosyl-L-methionine + Cobalt-precorrin 3 <=> S-Adenosyl-homocysteine + H+ + Cobalt-precorrin 4  (cytosol)

10. cobalt-precorrin-4 methyltransferase, EC 2.1.1.133
   S-Adenosyl-L-methionine + Cobalt-precorrin 4 <=> S-Adenosyl-homocysteine + Cobalt-precorrin 5  (cytosol)

11. rxn07587, EC 2.1.1.195
   S-Adenosyl-homocysteine + H+ + Cobalt-precorrin 6 => S-Adenosyl-L-methionine + Cobalt-precorrin 5B  (cytosol)

12. coproporphyrinogen-III:S-adenosyl-L-methionine, EC 1.3.99.22
   2 S-Adenosyl-L-methionine + CoproporphyrinogenIII <=> 2 CO2 + 2 L-Methionine + ProtoporphyrinogenIX + 2 5'-Deoxyadenosine  (cytosol)

13. Protoporphyrinogen-IX:oxygen oxidoreductase, EC 1.3.3.4
   3 O2 + 2 ProtoporphyrinogenIX => 6 H2O + 2 Protoporphyrin  (cytosol)

14. Protoporphyrin ferro-lyase, EC 4.99.1.1
   Protoporphyrin + Fe2+ => Heme + 2 H+  (cytosol)

15. Mg-protoporphyrin IX magnesium-lyase, EC 6.6.1.1
   H2O + ATP + Mg + Protoporphyrin <=> ADP + Phosphate + 3 H+ + Mg-protoporphyrin IX  (cytosol)

16. S-adenosyl-L-methionine:cobalt-factor-II C20-methyltransferase, EC 2.1.1.151
   S-Adenosyl-L-methionine + Cobalt-precorrin 2 <=> S-Adenosyl-homocysteine + Cobalt-factor III  (cytosol)

17. rxn07588, EC 2.1.1.-, 2.1.1.132
   S-Adenosyl-homocysteine + H+ + Cobalt-precorrin 7 => S-Adenosyl-L-methionine + Cobalt-precorrin 6B  (cytosol)

18. rxn07589, EC 2.1.1.196
   CO2 + S-Adenosyl-homocysteine + Cobalt-precorrin 8 => S-Adenosyl-L-methionine + Cobalt-precorrin 7  (cytosol)

19. rxn07586, EC 3.7.1.12
   H+ + Acetaldehyde + Cobalt-precorrin 5B => H2O + Cobalt-precorrin 5  (cytosol)

20. (S)-4-Amino-5-oxopentanoate 4,5-aminomutase, EC 5.4.3.8
   5-Aminolevulinate <=> L-Glutamate1-semialdehyde  (cytosol)

21. L-glutamate-semialdehyde: NADP+, EC 1.2.1.70
   NADPH + H+ + L-Glutamyl-tRNA-Glu <=> NADP + L-Glutamate1-semialdehyde + tRNA-Glu  (cytosol)

22. L-Glutamate:tRNA(Glu) ligase (AMP-forming), EC 6.1.1.17, 6.1.1.24
   ATP + L-Glutamate + H+ + tRNA-Glu => PPi + AMP + L-Glutamyl-tRNA-Glu  (cytosol)

23. S-Adenosyl-L-methionine:uroporphyrin-III C-methyltransferase, EC 4.99.1.4
   2 H+ + Siroheme => Sirohydrochlorin + Fe2+  (cytosol)

24. S-Adenosyl-L-methionine:uroporphyrin-III C-methyltransferase, EC 1.3.1.76, 2.1.1.107
   NADH + H+ + Sirohydrochlorin => NAD + Precorrin 2  (cytosol)

25. Nicotinate-nucleotide:dimethylbenzimidazole, EC 2.4.2.21
   Nicotinate ribonucleotide + Dimethylbenzimidazole <=> H+ + Niacin + alpha-Ribazole 5'-phosphate  (cytosol)

26. alpha-ribazole 5-phosphate phosphatase, EC 3.1.3.73
   H2O + alpha-Ribazole 5'-phosphate => Phosphate + H+ + alpha-Ribazole  (cytosol)

27. Adenosylcobalamin 5'-phosphate synthase, EC 2.7.8.26
   alpha-Ribazole + Adenosylcobinamide-GDP <=> GMP + Calomide  (cytosol)

28. cob(I)alamin adenosyltransferase, EC 2.5.1.17
   ATP + Cbl <=> Calomide + Triphosphate  (cytosol)

29. ATP:cob(I)yrinic acid-a,c-diamide Cobeta-adenosyltransferase, EC 2.5.1.17
   Triphosphate + Adenosyl cobyrinate diamide => ATP + Cob(I)yrinate diamide  (cytosol)

30. ATP:cobinamide Cobeta-adenosyltransferase, EC 2.5.1.17
   Triphosphate + Adenosyl cobinamide => ATP + Cobinamide  (cytosol)

31. adenosylcobyric acid synthase (glutamine-hydrolysing), EC 6.3.5.10
   4 H2O + 4 ATP + 4 L-Glutamine + Adenosyl cobyrinate diamide <=> 4 ADP + 4 Phosphate + 4 L-Glutamate + 4 H+ + Adenosylcobyric acid  (cytosol)

32. rxn06887, EC 6.3.5.9
   2 H2O + 2 ATP + 2 L-Glutamine + Hydrogenobyrinate <=> 2 ADP + 2 Phosphate + 2 L-Glutamate + 2 H+ + Hydrogenobyrinate diamide  (cytosol)

33. rxn06979, EC 6.3.1.-
   2 H2O + 2 ATP + 2 L-Glutamine + Cobyrinate <=> 2 ADP + 2 Phosphate + 2 L-Glutamate + 2 H+ + Cob(II)yrinate diamide  (cytosol)

34. adenosylcobyric acid:(R)-1-aminopropan-2-yl phosphate ligase, EC 6.3.1.10
   ATP + (R)-1-Aminopropan-2-yl phosphate + Adenosylcobyric acid <=> ADP + Phosphate + 2 H+ + Adenosyl cobinamide phosphate  (cytosol)

35. Adenosyl cobinamide kinase, EC 2.7.1.156
   ADP + H+ + Adenosyl cobinamide phosphate => ATP + Adenosyl cobinamide  (cytosol)

36. adenosylcobyric acid:(R)-1-aminopropan-2-ol ligase (ADP-forming), EC 6.3.1.10
   ADP + Phosphate + H+ + Adenosyl cobinamide => ATP + 1-Aminopropan-2-ol + Adenosylcobyric acid  (cytosol)

37. Adenosyl cobinamide phosphate guanyltransferase, EC 2.7.7.62
   GTP + H+ + Adenosyl cobinamide phosphate <=> PPi + Adenosylcobinamide-GDP  (cytosol)

38. rxn04413, EC 2.7.1.156
   GDP + H+ + Adenosyl cobinamide phosphate => GTP + Adenosyl cobinamide  (cytosol)

39. sirohydrochlorin cobalt-lyase, EC 4.99.1.3
   Cobalt-precorrin 2 => 2 H+ + Co2+ + Sirohydrochlorin  (cytosol)

40. L-threonine-O-3-phosphate carboxy-lyase, EC 4.1.1.81
   H+ + L-Threonine phosphate => CO2 + (R)-1-Aminopropan-2-yl phosphate  (cytosol)

Subsystem: Porphyrin and chlorophyll metabolism